One subsystem of AGORA2 Lactobacillus helveticus DPC 4571, a genome-scale metabolic model of Lactobacillus helveticus DPC 4571, version 2.01: 8 reactions and 10 genes.
Reactions are grouped by the subsystem they have in other AGORA2 strains.

1. L-2-amino-3-oxobutanoate decarboxylation (spontaneous), EC 1.1.1.381
   L-2-amino-3-oxobutanoic acid + proton => ammonioacetone + Carbon dioxide  (cytoplasm)

2. aspartate-semialdehyde dehydrogenase, EC 1.2.1.11
   L-Aspartate 4-semialdehyde + Nicotinamide adenine dinucleotide phosphate + hydrogenphosphate <=> 4-Phospho-L-aspartate + proton + Nicotinamide adenine dinucleotide phosphate - reduced  (cytoplasm)
   Genes: 405566.6.951_2.peg

3. aspartate kinase, irreversible
   L-aspartate + ATP => 4-Phospho-L-aspartate + ADP  (cytoplasm)
   Genes: 405566.6.944.peg

4. Glycine Hydroxymethyltransferase, Reversible, EC 2.1.2.1
   L-serine + 5,6,7,8-Tetrahydrofolate <=> Glycine + Water + 5,10-Methylenetetrahydrofolate  (cytoplasm)
   Genes: 405566.6.277.peg or 405566.6.278.peg

5. glycerate dehydrogenase, EC 1.1.1.29
   proton + 3-hydroxypyruvate + Nicotinamide adenine dinucleotide - reduced <=> D-glycerate + Nicotinamide adenine dinucleotide  (cytoplasm)
   Genes: 405566.17.peg.1084 or 405566.17.peg.1086 or 405566.17.peg.1085 or 405566.17.peg.1087

6. Glycerate dehydrogenase (NADP), EC 1.1.1.79, 1.1.1.81
   proton + 3-hydroxypyruvate + Nicotinamide adenine dinucleotide phosphate - reduced <=> D-glycerate + Nicotinamide adenine dinucleotide phosphate  (cytoplasm)
   Genes: 405566.17.peg.1084 or 405566.17.peg.1086 or 405566.17.peg.1085 or 405566.17.peg.1087

7. 3-Phospho-D-glycerateNAD+ 2-oxidoreductase, EC 1.1.1.95
   3-Phospho-D-glycerate + Nicotinamide adenine dinucleotide <=> 3-phosphonatooxypyruvate(3-) + proton + Nicotinamide adenine dinucleotide - reduced  (cytoplasm)
   Genes: 405566.6.52.peg

8. Phosphoserine Transaminase, EC 2.6.1.52
   3-phosphonatooxypyruvate(3-) + L-glutamate => 2-Oxoglutarate + O-Phospho-L-serine  (cytoplasm)
   Genes: 405566.6.51_2.peg

Genes: 405566.6.951_2.peg, 405566.6.944.peg, 405566.6.277.peg, 405566.6.278.peg, 405566.17.peg.1084, 405566.17.peg.1086, 405566.17.peg.1085, 405566.17.peg.1087, 405566.6.52.peg, 405566.6.51_2.peg

Subsystem: Glycine, serine, alanine, and threonine metabolism